Pathway: Folate biosynthesis - Lactobacillus helveticus DPC 4571
KEGG pathway lhe00790
Organism: Lactobacillus helveticus DPC 4571 (Prokaryotes > Bacteria > Bacilli > Lactobacillus)
Genes are placed on KEGG's reference pathway by orthology. The organism may not use every step.
Class: Metabolism > Metabolism of cofactors and vitamins

## Tetrahydrofolate biosynthesis, GTP => THF (module M00126, complete in this genome)
(1) GTP => Formamidopyrimidine nucleoside triphosphate. GTP + H2O <=> Formamidopyrimidine nucleoside triphosphate (R00428, EC 3.5.4.16). Catalysed by GTP cyclohydrolase IA: lhv_1202.
(2) Formamidopyrimidine nucleoside triphosphate => 2,5-Diaminopyrimidine nucleoside triphosphate. Formamidopyrimidine nucleoside triphosphate + H2O <=> 2,5-Diaminopyrimidine nucleoside triphosphate + Formate (R05046, EC 3.5.4.16). Catalysed by GTP cyclohydrolase IA: lhv_1202.
(3) 2,5-Diaminopyrimidine nucleoside triphosphate <=> 2,5-Diamino-6-(5'-triphosphoryl-3',4'-trihydroxy-2'-oxopentyl)-amino-4-oxopyrimidine (R05048, EC 3.5.4.16). Catalysed by GTP cyclohydrolase IA: lhv_1202.
(4) 2,5-Diamino-6-(5'-triphosphoryl-3',4'-trihydroxy-2'-oxopentyl)-amino-4-oxopyrimidine => 7,8-Dihydroneopterin 3'-triphosphate. 7,8-Dihydroneopterin 3'-triphosphate + H2O <=> 2,5-Diamino-6-(5'-triphosphoryl-3',4'-trihydroxy-2'-oxopentyl)-amino-4-oxopyrimidine (R04639, EC 3.5.4.16). Catalysed by GTP cyclohydrolase IA: lhv_1202.
(5) 7,8-Dihydroneopterin 3'-triphosphate => Dihydroneopterin phosphate. 7,8-Dihydroneopterin 3'-triphosphate + H2O <=> Dihydroneopterin phosphate + Diphosphate (R04638, EC 3.6.1.67). Catalysed by dihydroneopterin triphosphate pyrophosphohydrolase: lhv_1205.
(6) Dihydroneopterin phosphate => 7,8-Dihydroneopterin. Reaction R04621. No gene is listed for this step.
(7) 7,8-Dihydroneopterin => 6-(Hydroxymethyl)-7,8-dihydropterin. 7,8-Dihydroneopterin <=> Glycolaldehyde + 6-(Hydroxymethyl)-7,8-dihydropterin (R03504, EC 4.1.2.25). Catalysed by 7,8-dihydroneopterin aldolase/epimerase/oxygenase: lhv_1201.
(8) 6-(Hydroxymethyl)-7,8-dihydropterin => 6-Hydroxymethyl-7,8-dihydropterin diphosphate. ATP + 6-(Hydroxymethyl)-7,8-dihydropterin <=> AMP + 6-Hydroxymethyl-7,8-dihydropterin diphosphate (R03503, EC 2.7.6.3). Catalysed by 2-amino-4-hydroxy-6-hydroxymethyldihydropteridine diphosphokinase: lhv_1202.
(9) From the product of step 7: 6-(Hydroxymethyl)-7,8-dihydropterin => Dihydropteroate. 6-(Hydroxymethyl)-7,8-dihydropterin + 4-Aminobenzoate <=> Dihydropteroate + H2O (R03066, EC 2.5.1.15). Catalysed by dihydropteroate synthase: lhv_1204.
(10) From the product of step 8: 6-Hydroxymethyl-7,8-dihydropterin diphosphate => Dihydropteroate. 6-Hydroxymethyl-7,8-dihydropterin diphosphate + 4-Aminobenzoate <=> Diphosphate + Dihydropteroate (R03067, EC 2.5.1.15). Catalysed by dihydropteroate synthase: lhv_1204.
(11) Dihydropteroate => Dihydrofolate. ATP + Dihydropteroate + L-Glutamate <=> ADP + Orthophosphate + Dihydrofolate (R02237, EC 6.3.2.12, 6.3.2.17). Catalysed by dihydrofolate synthase / folylpolyglutamate synthase: lhv_0842, lhv_1203.
(12) Dihydrofolate <=> Tetrahydrofolate. Tetrahydrofolate + NAD+ <=> Dihydrofolate + NADH + H+ (R00936, EC 1.5.1.3). Catalysed by dihydrofolate reductase: lhv_0956. Alternatively: Tetrahydrofolate + NADP+ <=> Dihydrofolate + NADPH + H+ (R00939, EC 1.5.1.3). Catalysed by dihydrofolate reductase: lhv_0956.

## Further reactions
  7,8-Dihydroneopterin => 7,8-Dihydroxanthopterin. 7,8-Dihydroneopterin + Oxygen <=> 7,8-Dihydroxanthopterin + Formate + Glycolaldehyde (R11037, EC 1.13.11.81). Catalysed by 7,8-dihydroneopterin aldolase/epimerase/oxygenase: lhv_1201.
  7,8-Dihydroneopterin <=> 7,8-Dihydromonapterin (R11073, EC 5.1.99.8). Catalysed by 7,8-dihydroneopterin aldolase/epimerase/oxygenase: lhv_1201.
  Dihydrofolate <=> Folate. Dihydrofolate + NAD+ <=> Folate + NADH + H+ (R02235, EC 1.5.1.3). Catalysed by dihydrofolate reductase: lhv_0956.
  Folate => Tetrahydrofolate. Tetrahydrofolate + 2 NAD+ <=> Folate + 2 NADH + 2 H+ (R00937, EC 1.5.1.3). Catalysed by dihydrofolate reductase: lhv_0956.
  Tetrahydrofolate <=> THF-L-glutamate. ATP + Tetrahydrofolate + L-Glutamate <=> ADP + Orthophosphate + THF-L-glutamate (R00942, EC 6.3.2.17). Catalysed by dihydrofolate synthase / folylpolyglutamate synthase: lhv_0842, lhv_1203.
  Folate => Tetrahydrofolate. Tetrahydrofolate + 2 NADP+ <=> Folate + 2 NADPH + 2 H+ (R00940, EC 1.5.1.3). Catalysed by dihydrofolate reductase: lhv_0956.
  Dihydrofolate <=> Folate. Dihydrofolate + NADP+ <=> Folate + NADPH + H+ (R02236, EC 1.5.1.3). Catalysed by dihydrofolate reductase: lhv_0956.
  7,8-Dihydrobiopterin => Tetrahydrobiopterin. Tetrahydrobiopterin + NADP+ <=> 7,8-Dihydrobiopterin + NADPH + H+ (R11765, EC 1.5.1.3). Catalysed by dihydrofolate reductase: lhv_0956.
  THF-polyglutamate <=> THF-polyglutamate. ATP + THF-polyglutamate(n) + L-Glutamate <=> ADP + Orthophosphate + THF-polyglutamate(n+1) (R04241, EC 6.3.2.17). Catalysed by dihydrofolate synthase / folylpolyglutamate synthase: lhv_0842, lhv_1203.

## Modules complete in this genome
  Tetrahydrofolate biosynthesis, GTP => THF (M00126)
